tetracenomycin C biosynthesis in Stanieria cyanosphaera
Subsystem of Stanieria-Cyanosphaera (paromita98/RECONSTRUCTION-OF-GENOME-SCALE-METABOLIC-MODEL), a genome-scale metabolic model of Stanieria cyanosphaera. It holds 3 reactions and 1 gene.

reaction | equation | compartment | EC | gene rule | PMID
rxn00174_c0: malonyl-CoA carboxy-lyase (acetyl-CoA-forming) | H+ + Malonyl-CoA => CO2 + Acetyl-CoA | cytosol | 4.1.1.9 | NC_019748_1_1023790_1025004 | -
rxn03674_c0: Methylmalonyl-CoA carboxy-lyase | Methylmalonyl-CoA => CO2 + Propionyl-CoA | cytosol | 4.1.1.9 | NC_019748_1_1023790_1025004 | -
rxn15539_c0: methylmalonyl-CoA carboxy-lyase | H+ + L-methylmalonyl-CoA => CO2 + Propionyl-CoA | cytosol | 4.1.1.9 | NC_019748_1_1023790_1025004 | -